One subsystem of iYL1228 strain model KP12772, a genome-scale metabolic model of Klebsiella pneumoniae strain KP12772: 21 reactions and 20 genes.

1. Homoserine O-succinyltransferase, EC 2.3.1.46
   L-Homoserine + Succinyl-CoA → CoA + O-Succinyl-L-homoserine  (cytosol)
   Genes: metA

2. O-succinylhomoserine lyase (L-cysteine), EC 2.5.1.48
   L-Cysteine + O-Succinyl-L-homoserine → L-Cystathionine + H+ + Succinate  (cytosol)
   Genes: metB

3. Cystathionine g lyase, EC 4.4.1.1
   L-Cystathionine + H2O → 2-Oxobutanoate + L-Cysteine + Ammonium  (cytosol)
   Genes: metB

4. Cystathionine b-lyase, EC 4.4.1.8
   L-Cystathionine + H2O → L-Homocysteine + Ammonium + Pyruvate  (cytosol)
   Genes: malY or metC

5. Adenosylhomocysteinase, EC 3.3.1.1
   S-Adenosyl-L-homocysteine + H2O ⇌ Adenosine + L-Homocysteine  (cytosol)
   Genes: KPN_02462

6. Homocysteine S-methyltransferase, EC 2.1.1, 2.1.1.10
   S-Adenosyl-L-methionine + L-Homocysteine → S-Adenosyl-L-homocysteine + H+ + L-Methionine  (cytosol)
   Genes: mmuM

7. S-adenosylhomocysteine nucleosidase, EC 3.2.2.9
   S-Adenosyl-L-homocysteine + H2O → Adenine + S-Ribosyl-L-homocysteine  (cytosol)
   Genes: dgt

8. S-ribosylhomocysteine cleavage enzyme, EC 4.4.1.21
   S-Ribosyl-L-homocysteine → 4,5-dihydroxy-2,3-pentanedione + L-Homocysteine  (cytosol)
   Genes: ygaG

9. Homocysteine Methyltransferase, EC 2.1.1.10
   L-Homocysteine + S-Methyl-L-methionine → H+ + 2 L-Methionine  (cytosol)
   Genes: mmuM

10. Methionine adenosyltransferase, EC 2.5.1.6
   ATP C10H12N5O13P3 + H2O + L-Methionine → S-Adenosyl-L-methionine + Phosphate + Diphosphate  (cytosol)
   Genes: metK

11. Methionine synthase, EC 2.1.1.13
   5-Methyltetrahydrofolate + L-Homocysteine → H+ + L-Methionine + 5,6,7,8-Tetrahydrofolate  (cytosol)
   Genes: metE or metH

12. L-methionine-S-oxide reductase, EC 1.8.4.13, 1.8.4.14
   L-Methionine Sulfoxide + Reduced thioredoxin → H2O + L-Methionine + Oxidized thioredoxin  (cytosol)
   Genes: (msrA and trxA) or (msrA and trxC)

13. L-methionine-R-sulfoxide reductase, EC 1.8.4.14
   L-methionine-R-sulfoxide + Reduced thioredoxin → H2O + L-Methionine + Oxidized thioredoxin  (cytosol)
   Genes: (yeaA and trxC) or (yeaA and trxA)

14. 5-methylthioribose kinase, EC 2.7.1.100
   5-Methylthio-D-ribose + ATP C10H12N5O13P3 → 5-Methylthio-5-deoxy-D-ribose 1-phosphate + ADP C10H12N5O10P2 + H+  (cytosol)
   Genes: KPN_00626

15. 5-methylthioribose-1-phosphate isomerase, EC 5.3.1.23
   5-Methylthio-5-deoxy-D-ribose 1-phosphate ⇌ 5-Methylthio-5-deoxy-D-ribulose 1-phosphate  (cytosol)
   Genes: KPN_00627

16. 5-Methylthio-5-deoxy-D-ribulose 1-phosphate dehydratase, EC 4.2.1.109
   5-Methylthio-5-deoxy-D-ribulose 1-phosphate → 2,3-diketo-5-methylthio-1-phosphopentane + H2O  (cytosol)

17. 2;3-diketo-5-methylthiopentyl-1-phosphate enolase, EC 3.1.3.77, 5.3.2.5
   2,3-diketo-5-methylthio-1-phosphopentane → 2-Hydroxy-3-keto-5-methylthiopentenyl-1-phosphate  (cytosol)

18. 2-hydroxy-3-keto-5-methylthiopentenyl-1-phosphate phosphatase, EC 3.1.3.77, 3.1.3.87
   H2O + 2-Hydroxy-3-keto-5-methylthiopentenyl-1-phosphate → 1,2-Dihydroxy-5-(methylthio)pent-1-en-3-one + Phosphate  (cytosol)

19. Acireductone dioxygenase, EC 1.13.11.54
   1,2-Dihydroxy-5-(methylthio)pent-1-en-3-one + O2 → 4-Methylthio-2-oxobutanoate + Formate + H+  (cytosol)

20. Methionine transaminase, EC 2.6.1.5, 2.6.1.57
   4-Methylthio-2-oxobutanoate + L-Glutamate → 2-Oxoglutarate + H+ + L-Methionine  (cytosol)
   Genes: KPN_01365 or tyrB

21. Acireductone dioxygenase, EC 1.13.11.53
   1,2-Dihydroxy-5-(methylthio)pent-1-en-3-one + O2 → Carbon monoxide + Formate + H+ + 3-methylthiopropionate  (cytosol)
   Genes: KPN_00643

Genes: KPN_02462, dgt, KPN_01365, tyrB, KPN_00643, metB, malY, metC, mmuM, metA, metK, metE, metH, msrA, trxA, trxC, yeaA, KPN_00627, KPN_00626, ygaG

Subsystem: Methionine Metabolism